Model Exported from COBRA Toolbox (emilpaulitz/PCM): MetaCyc:L-ornithine biosynthesis I
Organism: an organism or community that the file does not name
13 reactions and 6 genes.

1. acetyl-CoA:L-glutamate N-acetyltransferase, EC 2.3.1.1
   [FA0705] CoA 2:0 [Acetyl coenzyme A] + Glutamate + H+, proton + 23.9241 prot_Q84JF4 -> N-Acetyl-L-glutamate + CoA  (chloroplast)
   Genes: At2g22910

2. acetyl-CoA:L-glutamate N-acetyltransferase (reversible), EC 2.3.1.1
   N-Acetyl-L-glutamate + CoA + 23.9241 prot_Q84JF4 -> [FA0705] CoA 2:0 [Acetyl coenzyme A] + Glutamate + H+, proton  (chloroplast)
   Genes: At2g22910

3. acetyl-CoA:L-glutamate N-acetyltransferase, EC 2.3.1.1
   [FA0705] CoA 2:0 [Acetyl coenzyme A] + Glutamate + H+, proton + 17.3483 prot_Q9ZUR7 -> N-Acetyl-L-glutamate + CoA  (chloroplast)
   Genes: At2g37500

4. acetyl-CoA:L-glutamate N-acetyltransferase (reversible), EC 2.3.1.1
   N-Acetyl-L-glutamate + CoA + 17.3483 prot_Q9ZUR7 -> [FA0705] CoA 2:0 [Acetyl coenzyme A] + Glutamate + H+, proton  (chloroplast)
   Genes: At2g37500

5. acetyl-CoA:L-glutamate N-acetyltransferase, EC 2.3.1.1
   [FA0705] CoA 2:0 [Acetyl coenzyme A] + Glutamate + H+, proton + 24.0011 prot_B5X4Z4 -> N-Acetyl-L-glutamate + CoA  (chloroplast)
   Genes: At4g37670

6. acetyl-CoA:L-glutamate N-acetyltransferase (reversible), EC 2.3.1.1
   N-Acetyl-L-glutamate + CoA + 24.0011 prot_B5X4Z4 -> [FA0705] CoA 2:0 [Acetyl coenzyme A] + Glutamate + H+, proton  (chloroplast)
   Genes: At4g37670

7. N2-Acetyl-L-ornithine:2-oxoglutarate aminotransferase (reversible), EC 2.6.1.11
   Glutamate + N-Acetyl-L-glutamate 5-semialdehyde + 7.26111 prot_G00203 -> alpha-Ketoglutarate, 2-Oxoglutarate + H+, proton + N-Acetylornithine  (chloroplast)
   Genes: ATTanz_1_1G72200

8. N2-Acetyl-L-ornithine:2-oxoglutarate aminotransferase, EC 2.6.1.11
   alpha-Ketoglutarate, 2-Oxoglutarate + H+, proton + N-Acetylornithine + 7.26111 prot_G00203 -> Glutamate + N-Acetyl-L-glutamate 5-semialdehyde  (chloroplast)
   Genes: ATTanz_1_1G72200

9. N-acetyl-L-glutamate-5-semialdehyde:NADP+ 5-oxidoreductase (phosphrylating), EC 1.2.1.38
   NADP+ + Orthophosphate + H+, proton + N-Acetyl-L-glutamate 5-semialdehyde + 6.9443 prot_G00518 -> NADPH + N-Acetyl-L-glutamate 5-phosphate  (chloroplast)
   Genes: ATTanz_1_2G20120

10. ATP:N-acetyl-L-glutamate 5-phosphotransferase (reversible), EC 2.7.2.8
   Adenosine 5-diphosphate + N-Acetyl-L-glutamate 5-phosphate + 0.04452 prot_G00904 -> Adenosine 5-triphosphate + H+, proton + N-Acetyl-L-glutamate  (chloroplast)
   Genes: ATTanz_1_3G53040

11. ATP:N-acetyl-L-glutamate 5-phosphotransferase, EC 2.7.2.8
   Adenosine 5-triphosphate + H+, proton + N-Acetyl-L-glutamate + 0.04452 prot_G00904 -> Adenosine 5-diphosphate + N-Acetyl-L-glutamate 5-phosphate  (chloroplast)
   Genes: ATTanz_1_3G53040

12. N-acetyl-L-glutamate-5-semialdehyde:NADP+ 5-oxidoreductase (phosphrylating) (reversible), EC 1.2.1.38
   NADPH + N-Acetyl-L-glutamate 5-phosphate + 6.9443 prot_G00518 -> NADP+ + Orthophosphate + H+, proton + N-Acetyl-L-glutamate 5-semialdehyde  (chloroplast)
   Genes: ATTanz_1_2G20120

13. N2-acetyl-L-ornithine amidohydrolase, EC 3.5.1.14, 3.5.1.16
   H2O, water + N-Acetylornithine + 0.447034 prot_standard -> Acetate + L-Ornithine + H+, proton  (chloroplast)
   Note: Evidence and GPR from Uniprot or BRENDA

Genes: At2g22910, At2g37500, At4g37670, ATTanz_1_1G72200, ATTanz_1_3G53040, ATTanz_1_2G20120